One subsystem of Model Exported from COBRA Toolbox (hongzhonglu/yeast_GEM_multi_omics_analysis), a genome-scale metabolic model of Saccharomyces cerevisiae S288C: 15 reactions and 24 genes.

- H+ + L-glycine + succinyl-CoA → 5-aminolevulinate + carbon dioxide + coenzyme A in the cytoplasm. 5-aminolevulinate synthase, encoded by HEM1 [YDR232W].
- 2 5-aminolevulinate → H+ + 2 H2O + porphobilinogen in the cytoplasm. porphobilinogen synthase, encoded by HEM2 [YGL040C].
- H2O + 4 porphobilinogen → 4 ammonium + preuroporphyrinogen in the cytoplasm. hydroxymethylbilane synthase, encoded by HEM3 [YDL205C].
- preuroporphyrinogen → H2O + uroporphyrinogen III in the cytoplasm. uroporphyrinogen-III synthase, encoded by HEM4 [YOR278W].
- 4 H+ + uroporphyrinogen III → 4 carbon dioxide + coproporphyrinogen III in the cytoplasm. uroporphyrinogen decarboxylase (uroporphyrinogen III), encoded by HEM12 [YDR047W].
- coproporphyrinogen III + 2 H+ + oxygen → 2 carbon dioxide + 2 H2O + protoporphyrinogen in the cytoplasm. coproporphyrinogen oxidase (O2 required), encoded by HEM13 [YDR044W].
- 2 S-adenosyl-L-methionine + uroporphyrinogen III → H+ + precorrin-2 + 2 S-adenosyl-L-homocysteine in the cytoplasm. uroporphyrinogen methyltransferase, encoded by MET1 [YKR069W].
- 3 oxygen + 2 protoporphyrinogen → 6 H2O + 2 protoporphyrin in the cytoplasm. protoporphyrinogen oxidase, encoded by HEM14 [YER014W].
- iron(2+) + protoporphyrin → ferroheme b + 2 H+ in the cytoplasm. ferrochelatase, encoded by HEM15 [YOR176W].
- farnesyl diphosphate + ferroheme b + H2O → diphosphate + heme o in the cytoplasm. Heme O synthase, encoded by COX10 [YPL172C].
- heme o + NADH + oxygen → H2O + heme a + NAD in the cytoplasm. heme O monooxygenase, encoded by COX15 [YER141W] or (ARH1 [YDR376W] and YAH1 [YPL252C]).
- Cytochrome c ⇌ ferroheme b + Apocytochrome c in the cytoplasm. Cytochrome c apocytochrome-c-lyase, encoded by CYC3 [YAL039C] or CYT2 [YKL087C]. added after new annotation (PR #142) | MetaNetX ID curated (PR #220)
- 4 H+ + 4 iron(2+) + oxygen ⇌ 2 H2O + 4 iron(3+) in the cytoplasm. Fe(II):oxygen oxidoreductase; Fe2+:oxygen oxidoreductase, encoded by YFH1 [YDL120W]. added after new annotation (PR #142)
- NADPH + 2 iron(3+) ⇌ H+ + 2 iron(2+) + NADP(+) in the cytoplasm. Fe(II):NADP+ oxidoreductase, encoded by FRE8 [YLR047C] or FRE2 [YKL220C] or FRE1 [YLR214W] or FRE4 [YNR060W] or FRE7 [YOL152W] or FRE3 [YOR381W] or FRE5 [YOR384W]. added after new annotation (PR #142)
- NADPH + 2 iron(3+) ⇌ H+ + 2 iron(2+) + NADP(+) in the cytoplasm. Fe(II):NADP+ oxidoreductase, encoded by FRE6 [YLL051C]. added after new annotation (PR #142)

Genes: HEM1, HEM13, HEM15, COX15, ARH1, YAH1, COX10, HEM3, HEM2, HEM14, HEM12, MET1, HEM4, CYC3, CYT2, YFH1, FRE8, FRE2, FRE1, FRE4, FRE7, FRE3, FRE5, FRE6

Subsystem: Porphyrin and chlorophyll metabolism